525381.4 (emmamglass/Bacterial_Pathogens_GENRE_Database): Transport
Organism: Streptococcus pneumoniae TCH8431/19A
34 reactions.
The model file names no subsystems; reactions are grouped by the subsystem or pathway that their identifiers have in BiGG, VMH, KEGG or MetaCyc, so a group may be only a fragment of its pathway.

reaction | equation | compartment | EC | gene rule | PMID
manganese transport in via proton symport | Mn2+ [extracellular] + H+ [extracellular] <=> Mn2+ [cytosol] + H+ [cytosol] | several | 2.A.55.-.- | - | -
electrogenic potassium:proton antiport | K+ [extracellular] + 2 H+ [extracellular] <=> K+ [cytosol] + 2 H+ [cytosol] | several | - | - | -
ADP:ATP exchange | Phosphate [extracellular] <=> ATP [cytosol] + ADP [cytosol] + Phosphate [cytosol] | several | - | - | -
Tetrathionate Reductase | Tetrathionate [extracellular] + methymenaquinol 7 [extracellular] <=> methylmenaquinone 7 [cytosol] + 2 H2S2O3 [cytosol] | several | - | - | -
Co(III) Reductase: S. oneidensis | methymenaquinol 7 [extracellular] + 2 Co3+ [extracellular] <=> 2 H+ [cytosol] + 2 Co2+ [cytosol] + methylmenaquinone 7 [cytosol] | several | - | - | -
cobalt (Co+2) transport out via proton antiport (periplasm) | H+ [extracellular] + Co2+ [extracellular] <=> H+ [cytosol] + Co2+ [cytosol] | several | - | - | -
magnesium (Mg+2) transport in/out via proton antiport (periplasm) | 2 H+ [extracellular] + Mg [extracellular] <=> Mg [cytosol] + 2 H+ [cytosol] | several | - | - | -
ATP phosphohydrolase (polar-amino-acid-importing) | LL-2,6-Diaminopimelate [extracellular] + H2O [cytosol] + ATP [cytosol] => ADP [cytosol] + Phosphate [cytosol] + H+ [cytosol] + LL-2,6-Diaminopimelate [cytosol] | several | - | - | -
Mitochondrial thiamine pyrophosphate carrier 1 | TPP [extracellular] <=> TPP [cytosol] | several | - | - | -
Light_rxn_2 | 3 ADP [cytosol] + 3 Phosphate [extracellular] + 14 H+ [extracellular] <=> 3 H2O [cytosol] + 3 ATP [cytosol] + 11 H+ [cytosol] | several | - | - | -
calcium / sodium antiporter (1:1) | Ca2+ [extracellular] + Na+ [extracellular] <=> Ca2+ [cytosol] + Na+ [cytosol] | several | - | - | -
Transport of dethiobiotin, mitochondrial | Dethiobiotin [extracellular] <=> Dethiobiotin [cytosol] | several | - | - | -
Cotransport of L-histidine and H+ | 2 H+ [extracellular] + 2 L-Histidine [extracellular] <=> 2 H+ [cytosol] + 2 L-Histidine [cytosol] | several | - | - | -
Nadh Transport, Glyoxysome | H+ [extracellular] <=> NADH [cytosol] + H+ [cytosol] | several | - | - | -
L-proline transport via diffusion (extracellular to periplasm) | L-Proline [extracellular] <=> L-Proline [cytosol] | several | - | - | -
Cotransport of L-phenylalanine and H+ | 2 L-Phenylalanine [extracellular] + 2 H+ [extracellular] <=> 2 L-Phenylalanine [cytosol] + 2 H+ [cytosol] | several | - | - | -
L-threonine transport via diffusion (extracellular to periplasm) | L-Threonine [extracellular] <=> L-Threonine [cytosol] | several | - | - | -
Cotransport of L-alanine and H+ | 2 L-Alanine [extracellular] + 2 H+ [extracellular] <=> 2 L-Alanine [cytosol] + 2 H+ [cytosol] | several | - | - | -
Trans-Rxnbwi-115637.Ce.Maizeexp.Trp_Trp | L-Tryptophan [extracellular] + H+ [extracellular] <=> L-Tryptophan [cytosol] + H+ [cytosol] | several | 2.A.3.1.- | - | -
Cotransport of L-cysteine and H+ | 2 H+ [extracellular] + 2 L-Cysteine [extracellular] <=> 2 H+ [cytosol] + 2 L-Cysteine [cytosol] | several | - | - | -
Chloride/Proton Antiport | 2 Cl- [extracellular] + H+ [extracellular] <=> H+ [cytosol] + 2 Cl- [cytosol] | several | - | - | -
Cotransport of L-glycine and H+ | 2 Glycine [extracellular] + 2 H+ [extracellular] <=> 2 Glycine [cytosol] + 2 H+ [cytosol] | several | - | - | -
Cotransport of L-leucine and H+ | 2 H+ [extracellular] + 2 L-Leucine [extracellular] <=> 2 H+ [cytosol] + 2 L-Leucine [cytosol] | several | - | - | -
Nitrogen exchange, diffusion | N2 [extracellular] <=> N2 [cytosol] | several | - | - | -
Trans-Rxnbwi-115362.Ce.Maizeexp.Val_Val | L-Valine [extracellular] <=> L-Valine [cytosol] | several | - | - | -
aspartate-glutamate peroxisomal shuttle | L-Glutamate [extracellular] + L-Aspartate [extracellular] <=> L-Glutamate [cytosol] + L-Aspartate [cytosol] | several | - | - | -
D-Glucose Transport Via Pep:Pyr Pts | D-Glucose [extracellular] + Phosphoenolpyruvate [cytosol] => Pyruvate [cytosol] + D-glucose-6-phosphate [cytosol] | several | - | - | -
Cotransport of L-methionine and H+ | 2 L-Methionine [extracellular] + 2 H+ [extracellular] <=> 2 L-Methionine [cytosol] + 2 H+ [cytosol] | several | - | - | -
sodium independent glutamine/arginine exchange | L-Arginine [extracellular] + L-Glutamine [extracellular] <=> L-Arginine [cytosol] + L-Glutamine [cytosol] | several | - | - | -
L-tyrosine transport via diffusion (extracellular to periplasm) | L-Tyrosine [extracellular] <=> L-Tyrosine [cytosol] | several | - | - | -
L-lysine transport via diffusion (extracellular to periplasm) | L-Lysine [extracellular] <=> L-Lysine [cytosol] | several | - | - | -
L-isoleucine transport via diffusion (extracellular to periplasm) | L-Isoleucine [extracellular] <=> L-Isoleucine [cytosol] | several | - | - | -
Trans-Rxnbwi-115362.Ce.Maizeexp.Asn_Asn | L-Asparagine [extracellular] <=> L-Asparagine [cytosol] | several | - | - | -
Cotransport of L-serine and H+ | 2 L-Serine [extracellular] + 2 H+ [extracellular] <=> 2 L-Serine [cytosol] + 2 H+ [cytosol] | several | - | - | -